Phosphatidylinositol signaling system in Saccharomyces cerevisiae S288C (part 1 of 3)
Subsystem of ecModel_batch (SysBioChalmers/workshops), a genome-scale metabolic model of Saccharomyces cerevisiae S288C. It holds 400 reactions and 22 genes.

reaction | equation | compartment | EC | gene rule | PMID
4PP-IP5 pyrophosphorylation to 4,5-PP2-IP4 (No1) | 4-diphospho-1D-myo-inositol pentakisphosphate + ATP + 2 H+ + 0.0092593 prot_Q12494 → 4,5-bis(diphospho)-1D-myo-inositol tetrakisphosphate + ADP + H2O | cytoplasm | - | KCS1 [YDR017C] | -
5-diphosphoinositol-1,2,3,4,6-pentakisphosphate synthase (No1) | ATP + H+ + myo-inositol hexakisphosphate + 0.0092593 prot_Q12494 → 5-diphospho-1D-myo-inositol pentakisphosphate + ADP | cytoplasm | - | KCS1 [YDR017C] | -
6PP-IP5 pyrophosphorylation to 5,6-PP2-IP4 (No1) | 6-diphospho-1D-myo-inositol pentakisphosphate + ATP + 2 H+ + 0.0092593 prot_Q12494 → 5,6-bis(diphospho)-1D-myo-inositol tetrakisphosphate + ADP + H2O | cytoplasm | - | KCS1 [YDR017C] | -
diphosphoinositol-1,3,4,6-tetrakisphosphate synthase (No1) | ATP + 5 H+ + myo-inositol 1,3,4,5,6-pentakisphosphate + 2 phosphate + 0.0092593 prot_Q12494 → 5,6-bis(diphospho)-1D-myo-inositol tetrakisphosphate + ADP + 2 H2O | cytoplasm | - | KCS1 [YDR017C] | -
myo-inositol 1-phosphatase (arm) | 1D-myo-inositol 1-phosphate + H2O → pmet_r_0757 | cytoplasm | - | INM2 [YDR287W] or INM1 [YHR046C] | -
myo-inositol 1-phosphatase (No1) | pmet_r_0757 + 0.0005787 prot_Q05533 → myo-inositol + phosphate | cytoplasm | - | INM2 [YDR287W] | -
myo-inositol 1-phosphatase (No2) | pmet_r_0757 + 0.0005787 prot_P38710 → myo-inositol + phosphate | cytoplasm | - | INM1 [YHR046C] | -
phosphatidylinositol 4-kinase (1-16:0, 2-16:1), vacuolar membrane (No1) | 1-phosphatidyl-1D-myo-inositol (1-16:0, 2-16:1) [vacuolar membrane] + ATP [vacuolar membrane] + 0.00010028 prot_P42951 [cytoplasm] → H+ [vacuolar membrane] + ADP [vacuolar membrane] + 1-phosphatidyl-1D-myo-inositol 4-phosphate (1-16:0, 2-16:1) [vacuolar membrane] | several | - | LSB6 [YJL100W] | -
phosphatidylinositol 4-kinase (1-16:1, 2-16:1), vacuolar membrane (No1) | ATP [vacuolar membrane] + 1-phosphatidyl-1D-myo-inositol (1-16:1, 2-16:1) [vacuolar membrane] + 0.00010028 prot_P42951 [cytoplasm] → H+ [vacuolar membrane] + ADP [vacuolar membrane] + 1-phosphatidyl-1D-myo-inositol 4-phosphate (1-16:1, 2-16:1) [vacuolar membrane] | several | - | LSB6 [YJL100W] | -
phosphatidylinositol 4-kinase (1-18:0, 2-16:1), vacuolar membrane (No1) | ATP [vacuolar membrane] + 1-phosphatidyl-1D-myo-inositol (1-18:0, 2-16:1) [vacuolar membrane] + 0.00010028 prot_P42951 [cytoplasm] → H+ [vacuolar membrane] + ADP [vacuolar membrane] + 1-phosphatidyl-1D-myo-inositol 4-phosphate (1-18:0, 2-16:1) [vacuolar membrane] | several | - | LSB6 [YJL100W] | -
phosphatidylinositol 4-kinase (1-18:1, 2-16:1), vacuolar membrane (No1) | ATP [vacuolar membrane] + 1-phosphatidyl-1D-myo-inositol (1-18:1, 2-16:1) [vacuolar membrane] + 0.00010028 prot_P42951 [cytoplasm] → H+ [vacuolar membrane] + ADP [vacuolar membrane] + 1-phosphatidyl-1D-myo-inositol 4-phosphate (1-18:1, 2-16:1) [vacuolar membrane] | several | - | LSB6 [YJL100W] | -
phosphatidylinositol 4-kinase (1-16:0, 2-18:1), vacuolar membrane (No1) | ATP [vacuolar membrane] + 1-phosphatidyl-1D-myo-inositol (1-16:0, 2-18:1) [vacuolar membrane] + 0.00010028 prot_P42951 [cytoplasm] → H+ [vacuolar membrane] + ADP [vacuolar membrane] + 1-phosphatidyl-1D-myo-inositol 4-phosphate (1-16:0, 2-18:1) [vacuolar membrane] | several | - | LSB6 [YJL100W] | -
phosphatidylinositol 4-kinase (1-16:1, 2-18:1), vacuolar membrane (No1) | ATP [vacuolar membrane] + 1-phosphatidyl-1D-myo-inositol (1-16:1, 2-18:1) [vacuolar membrane] + 0.00010028 prot_P42951 [cytoplasm] → H+ [vacuolar membrane] + ADP [vacuolar membrane] + 1-phosphatidyl-1D-myo-inositol 4-phosphate (1-16:1, 2-18:1) [vacuolar membrane] | several | - | LSB6 [YJL100W] | -
phosphatidylinositol 4-kinase (1-18:0, 2-18:1), vacuolar membrane (No1) | ATP [vacuolar membrane] + 1-phosphatidyl-1D-myo-inositol (1-18:0, 2-18:1) [vacuolar membrane] + 0.00010028 prot_P42951 [cytoplasm] → H+ [vacuolar membrane] + ADP [vacuolar membrane] + 1-phosphatidyl-1D-myo-inositol 4-phosphate (1-18:0, 2-18:1) [vacuolar membrane] | several | - | LSB6 [YJL100W] | -
phosphatidylinositol 4-kinase (1-18:1, 2-18:1), vacuolar membrane (No1) | ATP [vacuolar membrane] + 1-phosphatidyl-1D-myo-inositol (1-18:1, 2-18:1) [vacuolar membrane] + 0.00010028 prot_P42951 [cytoplasm] → H+ [vacuolar membrane] + ADP [vacuolar membrane] + 1-phosphatidyl-1D-myo-inositol 4-phosphate (1-18:1, 2-18:1) [vacuolar membrane] | several | - | LSB6 [YJL100W] | -
phosphatidylinositol 4-kinase (1-16:0, 2-16:1), nucleus (No1) | ATP [nucleus] + 1-phosphatidyl-1D-myo-inositol (1-16:0, 2-16:1) [nucleus] + 0.00010028 prot_P39104 [cytoplasm] → ADP [nucleus] + H+ [nucleus] + 1-phosphatidyl-1D-myo-inositol 4-phosphate (1-16:0, 2-16:1) [nucleus] | several | - | PIK1 [YNL267W] | -
PI 4-P 5-kinase (1-16:0, 2-16:1), nucleus (No1) | ATP [nucleus] + 1-phosphatidyl-1D-myo-inositol 4-phosphate (1-16:0, 2-16:1) [nucleus] + 0.00015525 prot_P38994 [cytoplasm] → ADP [nucleus] + H+ [nucleus] + 1-phosphatidyl-1D-myo-inositol 4,5-bisphosphate (1-16:0, 2-16:1) [nucleus] | several | - | MSS4 [YDR208W] | -
PI 4,5-P2 phospholipase C (1-16:0, 2-16:1), nucleus (No1) | H2O [nucleus] + 1-phosphatidyl-1D-myo-inositol 4,5-bisphosphate (1-16:0, 2-16:1) [nucleus] + 3.2023e-07 prot_P32383 [cytoplasm] → 1D-myo-inositol 1,4,5-trisphosphate [nucleus] + H+ [nucleus] + diglyceride (1-16:0, 2-16:1) [nucleus] | several | - | PLC1 [YPL268W] | -
inositol-1,4,5-triphosphate 6-kinase, nucleus (No1) | 1D-myo-inositol 1,4,5-trisphosphate [nucleus] + ATP [nucleus] + H+ [nucleus] + 2.3125e-05 prot_P07250 [cytoplasm] → 1D-myo-inositol 1,4,5,6-tetrakisphosphate [nucleus] + ADP [nucleus] | several | - | ARG82 [YDR173C] | -
inositol-1,4,5,6- tetrakisphosphate 3-kinase, nucleus (No1) | 1D-myo-inositol 1,4,5,6-tetrakisphosphate [nucleus] + ATP [nucleus] + H+ [nucleus] + 2.3125e-05 prot_P07250 [cytoplasm] → ADP [nucleus] + myo-inositol 1,3,4,5,6-pentakisphosphate [nucleus] | several | - | ARG82 [YDR173C] | -
inositol-1,3,4,5,6-pentakisphosphate 2-kinase (No1) | ATP [nucleus] + H+ [nucleus] + myo-inositol 1,3,4,5,6-pentakisphosphate [nucleus] + 0.00037844 prot_Q06667 [cytoplasm] → ADP [nucleus] + myo-inositol hexakisphosphate [nucleus] | several | - | IPK1 [YDR315C] | -
inositol-1,4,5-trisphosphate 3-kinase, nucleus (No1) | 1D-myo-inositol 1,4,5-trisphosphate [nucleus] + ATP [nucleus] + H+ [nucleus] + 2.3125e-05 prot_P07250 [cytoplasm] → 1D-myo-inositol 1,3,4,5-tetrakisphosphate [nucleus] + ADP [nucleus] | several | - | ARG82 [YDR173C] | -
inositol-1,3,4,5-triphosphate 6-kinase, nucleus (No1) | 1D-myo-inositol 1,3,4,5-tetrakisphosphate [nucleus] + ATP [nucleus] + H+ [nucleus] + 2.3125e-05 prot_P07250 [cytoplasm] → ADP [nucleus] + myo-inositol 1,3,4,5,6-pentakisphosphate [nucleus] | several | - | ARG82 [YDR173C] | -
phosphatidylinositol 4-kinase (1-16:1, 2-16:1), nucleus (No1) | ATP [nucleus] + 1-phosphatidyl-1D-myo-inositol (1-16:1, 2-16:1) [nucleus] + 0.00010028 prot_P39104 [cytoplasm] → ADP [nucleus] + H+ [nucleus] + 1-phosphatidyl-1D-myo-inositol 4-phosphate (1-16:1, 2-16:1) [nucleus] | several | - | PIK1 [YNL267W] | -
PI 4-P 5-kinase (1-16:1, 2-16:1), nucleus (No1) | ATP [nucleus] + 1-phosphatidyl-1D-myo-inositol 4-phosphate (1-16:1, 2-16:1) [nucleus] + 0.00015525 prot_P38994 [cytoplasm] → ADP [nucleus] + H+ [nucleus] + 1-phosphatidyl-1D-myo-inositol 4,5-bisphosphate (1-16:1, 2-16:1) [nucleus] | several | - | MSS4 [YDR208W] | -
PI 4,5-P2 phospholipase C (1-16:1, 2-16:1), nucleus (No1) | H2O [nucleus] + 1-phosphatidyl-1D-myo-inositol 4,5-bisphosphate (1-16:1, 2-16:1) [nucleus] + 3.2023e-07 prot_P32383 [cytoplasm] → 1D-myo-inositol 1,4,5-trisphosphate [nucleus] + H+ [nucleus] + diglyceride (1-16:1, 2-16:1) [nucleus] | several | - | PLC1 [YPL268W] | -
phosphatidylinositol 4-kinase (1-18:0, 2-16:1), nucleus (No1) | ATP [nucleus] + 1-phosphatidyl-1D-myo-inositol (1-18:0, 2-16:1) [nucleus] + 0.00010028 prot_P39104 [cytoplasm] → ADP [nucleus] + H+ [nucleus] + 1-phosphatidyl-1D-myo-inositol 4-phosphate (1-18:0, 2-16:1) [nucleus] | several | - | PIK1 [YNL267W] | -
PI 4-P 5-kinase (1-18:0, 2-16:1), nucleus (No1) | ATP [nucleus] + 1-phosphatidyl-1D-myo-inositol 4-phosphate (1-18:0, 2-16:1) [nucleus] + 0.00015525 prot_P38994 [cytoplasm] → ADP [nucleus] + H+ [nucleus] + 1-phosphatidyl-1D-myo-inositol 4,5-bisphosphate (1-18:0, 2-16:1) [nucleus] | several | - | MSS4 [YDR208W] | -
PI 4,5-P2 phospholipase C (1-18:0, 2-16:1), nucleus (No1) | H2O [nucleus] + 1-phosphatidyl-1D-myo-inositol 4,5-bisphosphate (1-18:0, 2-16:1) [nucleus] + 3.2023e-07 prot_P32383 [cytoplasm] → 1D-myo-inositol 1,4,5-trisphosphate [nucleus] + H+ [nucleus] + diglyceride (1-18:0, 2-16:1) [nucleus] | several | - | PLC1 [YPL268W] | -
phosphatidylinositol 4-kinase (1-18:1, 2-16:1), nucleus (No1) | ATP [nucleus] + 1-phosphatidyl-1D-myo-inositol (1-18:1, 2-16:1) [nucleus] + 0.00010028 prot_P39104 [cytoplasm] → ADP [nucleus] + H+ [nucleus] + 1-phosphatidyl-1D-myo-inositol 4-phosphate (1-18:1, 2-16:1) [nucleus] | several | - | PIK1 [YNL267W] | -
PI 4-P 5-kinase (1-18:1, 2-16:1), nucleus (No1) | ATP [nucleus] + 1-phosphatidyl-1D-myo-inositol 4-phosphate (1-18:1, 2-16:1) [nucleus] + 0.00015525 prot_P38994 [cytoplasm] → ADP [nucleus] + H+ [nucleus] + 1-phosphatidyl-1D-myo-inositol 4,5-bisphosphate (1-18:1, 2-16:1) [nucleus] | several | - | MSS4 [YDR208W] | -
PI 4,5-P2 phospholipase C (1-18:1, 2-16:1), nucleus (No1) | H2O [nucleus] + 1-phosphatidyl-1D-myo-inositol 4,5-bisphosphate (1-18:1, 2-16:1) [nucleus] + 3.2023e-07 prot_P32383 [cytoplasm] → 1D-myo-inositol 1,4,5-trisphosphate [nucleus] + H+ [nucleus] + diglyceride (1-18:1, 2-16:1) [nucleus] | several | - | PLC1 [YPL268W] | -
phosphatidylinositol 4-kinase (1-16:0, 2-18:1), nucleus (No1) | ATP [nucleus] + 1-phosphatidyl-1D-myo-inositol (1-16:0, 2-18:1) [nucleus] + 0.00010028 prot_P39104 [cytoplasm] → ADP [nucleus] + H+ [nucleus] + 1-phosphatidyl-1D-myo-inositol 4-phosphate (1-16:0, 2-18:1) [nucleus] | several | - | PIK1 [YNL267W] | -
PI 4-P 5-kinase (1-16:0, 2-18:1), nucleus (No1) | ATP [nucleus] + 1-phosphatidyl-1D-myo-inositol 4-phosphate (1-16:0, 2-18:1) [nucleus] + 0.00015525 prot_P38994 [cytoplasm] → ADP [nucleus] + H+ [nucleus] + 1-phosphatidyl-1D-myo-inositol 4,5-bisphosphate (1-16:0, 2-18:1) [nucleus] | several | - | MSS4 [YDR208W] | -
PI 4,5-P2 phospholipase C (1-16:0, 2-18:1), nucleus (No1) | H2O [nucleus] + 1-phosphatidyl-1D-myo-inositol 4,5-bisphosphate (1-16:0, 2-18:1) [nucleus] + 3.2023e-07 prot_P32383 [cytoplasm] → 1D-myo-inositol 1,4,5-trisphosphate [nucleus] + H+ [nucleus] + diglyceride (1-16:0, 2-18:1) [nucleus] | several | - | PLC1 [YPL268W] | -
phosphatidylinositol 4-kinase (1-16:1, 2-18:1), nucleus (No1) | ATP [nucleus] + 1-phosphatidyl-1D-myo-inositol (1-16:1, 2-18:1) [nucleus] + 0.00010028 prot_P39104 [cytoplasm] → ADP [nucleus] + H+ [nucleus] + 1-phosphatidyl-1D-myo-inositol 4-phosphate (1-16:1, 2-18:1) [nucleus] | several | - | PIK1 [YNL267W] | -
PI 4-P 5-kinase (1-16:1, 2-18:1), nucleus (No1) | ATP [nucleus] + 1-phosphatidyl-1D-myo-inositol 4-phosphate (1-16:1, 2-18:1) [nucleus] + 0.00015525 prot_P38994 [cytoplasm] → ADP [nucleus] + H+ [nucleus] + 1-phosphatidyl-1D-myo-inositol 4,5-bisphosphate (1-16:1, 2-18:1) [nucleus] | several | - | MSS4 [YDR208W] | -
PI 4,5-P2 phospholipase C (1-16:1, 2-18:1), nucleus (No1) | H2O [nucleus] + 1-phosphatidyl-1D-myo-inositol 4,5-bisphosphate (1-16:1, 2-18:1) [nucleus] + 3.2023e-07 prot_P32383 [cytoplasm] → 1D-myo-inositol 1,4,5-trisphosphate [nucleus] + H+ [nucleus] + diglyceride (1-16:1, 2-18:1) [nucleus] | several | - | PLC1 [YPL268W] | -
phosphatidylinositol 4-kinase (1-18:0, 2-18:1), nucleus (No1) | ATP [nucleus] + 1-phosphatidyl-1D-myo-inositol (1-18:0, 2-18:1) [nucleus] + 0.00010028 prot_P39104 [cytoplasm] → ADP [nucleus] + H+ [nucleus] + 1-phosphatidyl-1D-myo-inositol 4-phosphate (1-18:0, 2-18:1) [nucleus] | several | - | PIK1 [YNL267W] | -
PI 4-P 5-kinase (1-18:0, 2-18:1), nucleus (No1) | ATP [nucleus] + 1-phosphatidyl-1D-myo-inositol 4-phosphate (1-18:0, 2-18:1) [nucleus] + 0.00015525 prot_P38994 [cytoplasm] → ADP [nucleus] + H+ [nucleus] + 1-phosphatidyl-1D-myo-inositol 4,5-bisphosphate (1-18:0, 2-18:1) [nucleus] | several | - | MSS4 [YDR208W] | -
PI 4,5-P2 phospholipase C (1-18:0, 2-18:1), nucleus (No1) | H2O [nucleus] + 1-phosphatidyl-1D-myo-inositol 4,5-bisphosphate (1-18:0, 2-18:1) [nucleus] + 3.2023e-07 prot_P32383 [cytoplasm] → 1D-myo-inositol 1,4,5-trisphosphate [nucleus] + H+ [nucleus] + diglyceride (1-18:0, 2-18:1) [nucleus] | several | - | PLC1 [YPL268W] | -
phosphatidylinositol 4-kinase (1-18:1, 2-18:1), nucleus (No1) | ATP [nucleus] + 1-phosphatidyl-1D-myo-inositol (1-18:1, 2-18:1) [nucleus] + 0.00010028 prot_P39104 [cytoplasm] → ADP [nucleus] + H+ [nucleus] + 1-phosphatidyl-1D-myo-inositol 4-phosphate (1-18:1, 2-18:1) [nucleus] | several | - | PIK1 [YNL267W] | -
PI 4-P 5-kinase (1-18:1, 2-18:1), nucleus (No1) | ATP [nucleus] + 1-phosphatidyl-1D-myo-inositol 4-phosphate (1-18:1, 2-18:1) [nucleus] + 0.00015525 prot_P38994 [cytoplasm] → ADP [nucleus] + H+ [nucleus] + 1-phosphatidyl-1D-myo-inositol 4,5-bisphosphate (1-18:1, 2-18:1) [nucleus] | several | - | MSS4 [YDR208W] | -
PI 4,5-P2 phospholipase C (1-18:1, 2-18:1), nucleus (No1) | H2O [nucleus] + 1-phosphatidyl-1D-myo-inositol 4,5-bisphosphate (1-18:1, 2-18:1) [nucleus] + 3.2023e-07 prot_P32383 [cytoplasm] → 1D-myo-inositol 1,4,5-trisphosphate [nucleus] + H+ [nucleus] + diglyceride (1-18:1, 2-18:1) [nucleus] | several | - | PLC1 [YPL268W] | -
phosphatidylinositol 3-kinase (1-16:0, 2-16:1), vacuolar membrane (No1) | 1-phosphatidyl-1D-myo-inositol (1-16:0, 2-16:1) [vacuolar membrane] + ATP [vacuolar membrane] + 1.7361 prot_P22219 [cytoplasm] + 1.7361 prot_P22543 [cytoplasm] → H+ [vacuolar membrane] + ADP [vacuolar membrane] + 1-phosphatidyl-1D-myo-inositol 3-phosphate (1-16:0, 2-16:1) [vacuolar membrane] | several | - | VPS15 [YBR097W] and VPS34 [YLR240W] | -
PI 3-P 5-kinase (1-16:0, 2-16:1), vacuolar membrane (No1) | ATP [vacuolar membrane] + 1-phosphatidyl-1D-myo-inositol 3-phosphate (1-16:0, 2-16:1) [vacuolar membrane] + 4.9781e-06 prot_P34756 [cytoplasm] → H+ [vacuolar membrane] + ADP [vacuolar membrane] + 1-phosphatidyl-1D-myo-inositol 3,5-bisphosphate (1-16:0, 2-16:1) [vacuolar membrane] | several | - | FAB1 [YFR019W] | -
phosphatidylinositol 3-kinase (1-16:1, 2-16:1), vacuolar membrane (No1) | ATP [vacuolar membrane] + 1-phosphatidyl-1D-myo-inositol (1-16:1, 2-16:1) [vacuolar membrane] + 1.7361 prot_P22219 [cytoplasm] + 1.7361 prot_P22543 [cytoplasm] → H+ [vacuolar membrane] + ADP [vacuolar membrane] + 1-phosphatidyl-1D-myo-inositol 3-phosphate (1-16:1, 2-16:1) [vacuolar membrane] | several | - | VPS15 [YBR097W] and VPS34 [YLR240W] | -
PI 3-P 5-kinase (1-16:1, 2-16:1), vacuolar membrane (No1) | ATP [vacuolar membrane] + 1-phosphatidyl-1D-myo-inositol 3-phosphate (1-16:1, 2-16:1) [vacuolar membrane] + 4.9781e-06 prot_P34756 [cytoplasm] → H+ [vacuolar membrane] + ADP [vacuolar membrane] + 1-phosphatidyl-1D-myo-inositol 3,5-bisphosphate (1-16:1, 2-16:1) [vacuolar membrane] | several | - | FAB1 [YFR019W] | -
phosphatidylinositol 3-kinase (1-18:0, 2-16:1), vacuolar membrane (No1) | ATP [vacuolar membrane] + 1-phosphatidyl-1D-myo-inositol (1-18:0, 2-16:1) [vacuolar membrane] + 1.7361 prot_P22219 [cytoplasm] + 1.7361 prot_P22543 [cytoplasm] → H+ [vacuolar membrane] + ADP [vacuolar membrane] + 1-phosphatidyl-1D-myo-inositol 3-phosphate (1-18:0, 2-16:1) [vacuolar membrane] | several | - | VPS15 [YBR097W] and VPS34 [YLR240W] | -
PI 3-P 5-kinase (1-18:0, 2-16:1), vacuolar membrane (No1) | ATP [vacuolar membrane] + 1-phosphatidyl-1D-myo-inositol 3-phosphate (1-18:0, 2-16:1) [vacuolar membrane] + 4.9781e-06 prot_P34756 [cytoplasm] → H+ [vacuolar membrane] + ADP [vacuolar membrane] + 1-phosphatidyl-1D-myo-inositol 3,5-bisphosphate (1-18:0, 2-16:1) [vacuolar membrane] | several | - | FAB1 [YFR019W] | -
phosphatidylinositol 3-kinase (1-18:1, 2-16:1), vacuolar membrane (No1) | ATP [vacuolar membrane] + 1-phosphatidyl-1D-myo-inositol (1-18:1, 2-16:1) [vacuolar membrane] + 1.7361 prot_P22219 [cytoplasm] + 1.7361 prot_P22543 [cytoplasm] → H+ [vacuolar membrane] + ADP [vacuolar membrane] + 1-phosphatidyl-1D-myo-inositol 3-phosphate (1-18:1, 2-16:1) [vacuolar membrane] | several | - | VPS15 [YBR097W] and VPS34 [YLR240W] | -
PI 3-P 5-kinase (1-18:1, 2-16:1), vacuolar membrane (No1) | ATP [vacuolar membrane] + 1-phosphatidyl-1D-myo-inositol 3-phosphate (1-18:1, 2-16:1) [vacuolar membrane] + 4.9781e-06 prot_P34756 [cytoplasm] → H+ [vacuolar membrane] + ADP [vacuolar membrane] + 1-phosphatidyl-1D-myo-inositol 3,5-bisphosphate (1-18:1, 2-16:1) [vacuolar membrane] | several | - | FAB1 [YFR019W] | -
phosphatidylinositol 3-kinase (1-16:0, 2-18:1), vacuolar membrane (No1) | ATP [vacuolar membrane] + 1-phosphatidyl-1D-myo-inositol (1-16:0, 2-18:1) [vacuolar membrane] + 1.7361 prot_P22219 [cytoplasm] + 1.7361 prot_P22543 [cytoplasm] → H+ [vacuolar membrane] + ADP [vacuolar membrane] + 1-phosphatidyl-1D-myo-inositol 3-phosphate (1-16:0, 2-18:1) [vacuolar membrane] | several | - | VPS15 [YBR097W] and VPS34 [YLR240W] | -
PI 3-P 5-kinase (1-16:0, 2-18:1), vacuolar membrane (No1) | ATP [vacuolar membrane] + 1-phosphatidyl-1D-myo-inositol 3-phosphate (1-16:0, 2-18:1) [vacuolar membrane] + 4.9781e-06 prot_P34756 [cytoplasm] → H+ [vacuolar membrane] + ADP [vacuolar membrane] + 1-phosphatidyl-1D-myo-inositol 3,5-bisphosphate (1-16:0, 2-18:1) [vacuolar membrane] | several | - | FAB1 [YFR019W] | -
phosphatidylinositol 3-kinase (1-16:1, 2-18:1), vacuolar membrane (No1) | ATP [vacuolar membrane] + 1-phosphatidyl-1D-myo-inositol (1-16:1, 2-18:1) [vacuolar membrane] + 1.7361 prot_P22219 [cytoplasm] + 1.7361 prot_P22543 [cytoplasm] → H+ [vacuolar membrane] + ADP [vacuolar membrane] + 1-phosphatidyl-1D-myo-inositol 3-phosphate (1-16:1, 2-18:1) [vacuolar membrane] | several | - | VPS15 [YBR097W] and VPS34 [YLR240W] | -
PI 3-P 5-kinase (1-16:1, 2-18:1), vacuolar membrane (No1) | ATP [vacuolar membrane] + 1-phosphatidyl-1D-myo-inositol 3-phosphate (1-16:1, 2-18:1) [vacuolar membrane] + 4.9781e-06 prot_P34756 [cytoplasm] → H+ [vacuolar membrane] + ADP [vacuolar membrane] + 1-phosphatidyl-1D-myo-inositol 3,5-bisphosphate (1-16:1, 2-18:1) [vacuolar membrane] | several | - | FAB1 [YFR019W] | -
phosphatidylinositol 3-kinase (1-18:0, 2-18:1), vacuolar membrane (No1) | ATP [vacuolar membrane] + 1-phosphatidyl-1D-myo-inositol (1-18:0, 2-18:1) [vacuolar membrane] + 1.7361 prot_P22219 [cytoplasm] + 1.7361 prot_P22543 [cytoplasm] → H+ [vacuolar membrane] + ADP [vacuolar membrane] + 1-phosphatidyl-1D-myo-inositol 3-phosphate (1-18:0, 2-18:1) [vacuolar membrane] | several | - | VPS15 [YBR097W] and VPS34 [YLR240W] | -
PI 3-P 5-kinase (1-18:0, 2-18:1), vacuolar membrane (No1) | ATP [vacuolar membrane] + 1-phosphatidyl-1D-myo-inositol 3-phosphate (1-18:0, 2-18:1) [vacuolar membrane] + 4.9781e-06 prot_P34756 [cytoplasm] → H+ [vacuolar membrane] + ADP [vacuolar membrane] + 1-phosphatidyl-1D-myo-inositol 3,5-bisphosphate (1-18:0, 2-18:1) [vacuolar membrane] | several | - | FAB1 [YFR019W] | -
phosphatidylinositol 3-kinase (1-18:1, 2-18:1), vacuolar membrane (No1) | ATP [vacuolar membrane] + 1-phosphatidyl-1D-myo-inositol (1-18:1, 2-18:1) [vacuolar membrane] + 1.7361 prot_P22219 [cytoplasm] + 1.7361 prot_P22543 [cytoplasm] → H+ [vacuolar membrane] + ADP [vacuolar membrane] + 1-phosphatidyl-1D-myo-inositol 3-phosphate (1-18:1, 2-18:1) [vacuolar membrane] | several | - | VPS15 [YBR097W] and VPS34 [YLR240W] | -
PI 3-P 5-kinase (1-18:1, 2-18:1), vacuolar membrane (No1) | ATP [vacuolar membrane] + 1-phosphatidyl-1D-myo-inositol 3-phosphate (1-18:1, 2-18:1) [vacuolar membrane] + 4.9781e-06 prot_P34756 [cytoplasm] → H+ [vacuolar membrane] + ADP [vacuolar membrane] + 1-phosphatidyl-1D-myo-inositol 3,5-bisphosphate (1-18:1, 2-18:1) [vacuolar membrane] | several | - | FAB1 [YFR019W] | -
PI 4,5-P2 phospholipase C (1-16:0, 2-16:1), cytoplasm (No1) | H2O + 1-phosphatidyl-1D-myo-inositol 4,5-bisphosphate (1-16:0, 2-16:1) + 3.2023e-07 prot_P32383 → H+ + diglyceride (1-16:0, 2-16:1) + 1D-myo-inositol 1,4,5-trisphosphate | cytoplasm | - | PLC1 [YPL268W] | -
PI 4,5-P2 phospholipase C (1-16:1, 2-16:1), cytoplasm (No1) | H2O + 1-phosphatidyl-1D-myo-inositol 4,5-bisphosphate (1-16:1, 2-16:1) + 3.2023e-07 prot_P32383 → H+ + 1D-myo-inositol 1,4,5-trisphosphate + diglyceride (1-16:1, 2-16:1) | cytoplasm | - | PLC1 [YPL268W] | -
PI 4,5-P2 phospholipase C (1-18:0, 2-16:1), cytoplasm (No1) | H2O + 1-phosphatidyl-1D-myo-inositol 4,5-bisphosphate (1-18:0, 2-16:1) + 3.2023e-07 prot_P32383 → H+ + 1D-myo-inositol 1,4,5-trisphosphate + diglyceride (1-18:0, 2-16:1) | cytoplasm | - | PLC1 [YPL268W] | -
PI 4,5-P2 phospholipase C (1-18:1, 2-16:1), cytoplasm (No1) | H2O + 1-phosphatidyl-1D-myo-inositol 4,5-bisphosphate (1-18:1, 2-16:1) + 3.2023e-07 prot_P32383 → H+ + 1D-myo-inositol 1,4,5-trisphosphate + diglyceride (1-18:1, 2-16:1) | cytoplasm | - | PLC1 [YPL268W] | -
PI 4,5-P2 phospholipase C (1-16:0, 2-18:1), cytoplasm (No1) | H2O + 1-phosphatidyl-1D-myo-inositol 4,5-bisphosphate (1-16:0, 2-18:1) + 3.2023e-07 prot_P32383 → H+ + 1D-myo-inositol 1,4,5-trisphosphate + diglyceride (1-16:0, 2-18:1) | cytoplasm | - | PLC1 [YPL268W] | -
PI 4,5-P2 phospholipase C (1-16:1, 2-18:1), cytoplasm (No1) | H2O + 1-phosphatidyl-1D-myo-inositol 4,5-bisphosphate (1-16:1, 2-18:1) + 3.2023e-07 prot_P32383 → H+ + 1D-myo-inositol 1,4,5-trisphosphate + diglyceride (1-16:1, 2-18:1) | cytoplasm | - | PLC1 [YPL268W] | -
PI 4,5-P2 phospholipase C (1-18:0, 2-18:1), cytoplasm (No1) | H2O + 1-phosphatidyl-1D-myo-inositol 4,5-bisphosphate (1-18:0, 2-18:1) + 3.2023e-07 prot_P32383 → H+ + 1D-myo-inositol 1,4,5-trisphosphate + diglyceride (1-18:0, 2-18:1) | cytoplasm | - | PLC1 [YPL268W] | -
PI 4,5-P2 phospholipase C (1-18:1, 2-18:1), cytoplasm (No1) | H2O + 1-phosphatidyl-1D-myo-inositol 4,5-bisphosphate (1-18:1, 2-18:1) + 3.2023e-07 prot_P32383 → H+ + 1D-myo-inositol 1,4,5-trisphosphate + diglyceride (1-18:1, 2-18:1) | cytoplasm | - | PLC1 [YPL268W] | -
PI 3-P phosphatase (1-16:0, 2-16:1), ER membrane (No1) | H2O [endoplasmic reticulum membrane] + 1-phosphatidyl-1D-myo-inositol 3-phosphate (1-16:0, 2-16:1) [endoplasmic reticulum membrane] + 3.3347e-07 prot_P32368 [cytoplasm] → phosphate [endoplasmic reticulum membrane] + 1-phosphatidyl-1D-myo-inositol (1-16:0, 2-16:1) [endoplasmic reticulum membrane] | several | - | SAC1 [YKL212W] | -
PI 3-P phosphatase (1-16:1, 2-16:1), ER membrane (No1) | H2O [endoplasmic reticulum membrane] + 1-phosphatidyl-1D-myo-inositol 3-phosphate (1-16:1, 2-16:1) [endoplasmic reticulum membrane] + 3.3347e-07 prot_P32368 [cytoplasm] → phosphate [endoplasmic reticulum membrane] + 1-phosphatidyl-1D-myo-inositol (1-16:1, 2-16:1) [endoplasmic reticulum membrane] | several | - | SAC1 [YKL212W] | -
PI 3-P phosphatase (1-18:0, 2-16:1), ER membrane (No1) | H2O [endoplasmic reticulum membrane] + 1-phosphatidyl-1D-myo-inositol 3-phosphate (1-18:0, 2-16:1) [endoplasmic reticulum membrane] + 3.3347e-07 prot_P32368 [cytoplasm] → phosphate [endoplasmic reticulum membrane] + 1-phosphatidyl-1D-myo-inositol (1-18:0, 2-16:1) [endoplasmic reticulum membrane] | several | - | SAC1 [YKL212W] | -
PI 3-P phosphatase (1-18:1, 2-16:1), ER membrane (No1) | H2O [endoplasmic reticulum membrane] + 1-phosphatidyl-1D-myo-inositol 3-phosphate (1-18:1, 2-16:1) [endoplasmic reticulum membrane] + 3.3347e-07 prot_P32368 [cytoplasm] → phosphate [endoplasmic reticulum membrane] + 1-phosphatidyl-1D-myo-inositol (1-18:1, 2-16:1) [endoplasmic reticulum membrane] | several | - | SAC1 [YKL212W] | -
PI 3-P phosphatase (1-16:0, 2-18:1), ER membrane (No1) | H2O [endoplasmic reticulum membrane] + 1-phosphatidyl-1D-myo-inositol 3-phosphate (1-16:0, 2-18:1) [endoplasmic reticulum membrane] + 3.3347e-07 prot_P32368 [cytoplasm] → phosphate [endoplasmic reticulum membrane] + 1-phosphatidyl-1D-myo-inositol (1-16:0, 2-18:1) [endoplasmic reticulum membrane] | several | - | SAC1 [YKL212W] | -
PI 3-P phosphatase (1-16:1, 2-18:1), ER membrane (No1) | H2O [endoplasmic reticulum membrane] + 1-phosphatidyl-1D-myo-inositol 3-phosphate (1-16:1, 2-18:1) [endoplasmic reticulum membrane] + 3.3347e-07 prot_P32368 [cytoplasm] → phosphate [endoplasmic reticulum membrane] + 1-phosphatidyl-1D-myo-inositol (1-16:1, 2-18:1) [endoplasmic reticulum membrane] | several | - | SAC1 [YKL212W] | -
PI 3-P phosphatase (1-18:0, 2-18:1), ER membrane (No1) | H2O [endoplasmic reticulum membrane] + 1-phosphatidyl-1D-myo-inositol 3-phosphate (1-18:0, 2-18:1) [endoplasmic reticulum membrane] + 3.3347e-07 prot_P32368 [cytoplasm] → phosphate [endoplasmic reticulum membrane] + 1-phosphatidyl-1D-myo-inositol (1-18:0, 2-18:1) [endoplasmic reticulum membrane] | several | - | SAC1 [YKL212W] | -
PI 3-P phosphatase (1-18:1, 2-18:1), ER membrane (No1) | H2O [endoplasmic reticulum membrane] + 1-phosphatidyl-1D-myo-inositol 3-phosphate (1-18:1, 2-18:1) [endoplasmic reticulum membrane] + 3.3347e-07 prot_P32368 [cytoplasm] → phosphate [endoplasmic reticulum membrane] + 1-phosphatidyl-1D-myo-inositol (1-18:1, 2-18:1) [endoplasmic reticulum membrane] | several | - | SAC1 [YKL212W] | -
PI 3-P phosphatase (1-16:0, 2-16:1), Golgi membrane (No1) | H2O [Golgi membrane] + 1-phosphatidyl-1D-myo-inositol 3-phosphate (1-16:0, 2-16:1) [Golgi membrane] + 3.3347e-07 prot_P32368 [cytoplasm] → phosphate [Golgi membrane] + 1-phosphatidyl-1D-myo-inositol (1-16:0, 2-16:1) [Golgi membrane] | several | - | SAC1 [YKL212W] | -
phosphatidylinositol 4-kinase (1-16:0, 2-16:1), Golgi membrane (No1) | 1-phosphatidyl-1D-myo-inositol (1-16:0, 2-16:1) [Golgi membrane] + ATP [Golgi membrane] + 0.00010028 prot_P39104 [cytoplasm] + 0.00010028 prot_Q06389 [cytoplasm] → H+ [Golgi membrane] + ADP [Golgi membrane] + 1-phosphatidyl-1D-myo-inositol 4-phosphate (1-16:0, 2-16:1) [Golgi membrane] | several | - | FRQ1 [YDR373W] and PIK1 [YNL267W] | -
PI 4-P phosphatase (1-16:0, 2-16:1), Golgi membrane (No1) | H2O [Golgi membrane] + 1-phosphatidyl-1D-myo-inositol 4-phosphate (1-16:0, 2-16:1) [Golgi membrane] + 3.3347e-07 prot_P32368 [cytoplasm] → phosphate [Golgi membrane] + 1-phosphatidyl-1D-myo-inositol (1-16:0, 2-16:1) [Golgi membrane] | several | - | SAC1 [YKL212W] | -
PI 3-P phosphatase (1-16:1, 2-16:1), Golgi membrane (No1) | H2O [Golgi membrane] + 1-phosphatidyl-1D-myo-inositol 3-phosphate (1-16:1, 2-16:1) [Golgi membrane] + 3.3347e-07 prot_P32368 [cytoplasm] → phosphate [Golgi membrane] + 1-phosphatidyl-1D-myo-inositol (1-16:1, 2-16:1) [Golgi membrane] | several | - | SAC1 [YKL212W] | -
phosphatidylinositol 4-kinase (1-16:1, 2-16:1), Golgi membrane (No1) | ATP [Golgi membrane] + 1-phosphatidyl-1D-myo-inositol (1-16:1, 2-16:1) [Golgi membrane] + 0.00010028 prot_P39104 [cytoplasm] + 0.00010028 prot_Q06389 [cytoplasm] → H+ [Golgi membrane] + ADP [Golgi membrane] + 1-phosphatidyl-1D-myo-inositol 4-phosphate (1-16:1, 2-16:1) [Golgi membrane] | several | - | FRQ1 [YDR373W] and PIK1 [YNL267W] | -
PI 4-P phosphatase (1-16:1, 2-16:1), Golgi membrane (No1) | H2O [Golgi membrane] + 1-phosphatidyl-1D-myo-inositol 4-phosphate (1-16:1, 2-16:1) [Golgi membrane] + 3.3347e-07 prot_P32368 [cytoplasm] → phosphate [Golgi membrane] + 1-phosphatidyl-1D-myo-inositol (1-16:1, 2-16:1) [Golgi membrane] | several | - | SAC1 [YKL212W] | -
PI 3-P phosphatase (1-18:0, 2-16:1), Golgi membrane (No1) | H2O [Golgi membrane] + 1-phosphatidyl-1D-myo-inositol 3-phosphate (1-18:0, 2-16:1) [Golgi membrane] + 3.3347e-07 prot_P32368 [cytoplasm] → phosphate [Golgi membrane] + 1-phosphatidyl-1D-myo-inositol (1-18:0, 2-16:1) [Golgi membrane] | several | - | SAC1 [YKL212W] | -
phosphatidylinositol 4-kinase (1-18:0, 2-16:1), Golgi membrane (No1) | ATP [Golgi membrane] + 1-phosphatidyl-1D-myo-inositol (1-18:0, 2-16:1) [Golgi membrane] + 0.00010028 prot_P39104 [cytoplasm] + 0.00010028 prot_Q06389 [cytoplasm] → H+ [Golgi membrane] + ADP [Golgi membrane] + 1-phosphatidyl-1D-myo-inositol 4-phosphate (1-18:0, 2-16:1) [Golgi membrane] | several | - | FRQ1 [YDR373W] and PIK1 [YNL267W] | -
PI 4-P phosphatase (1-18:0, 2-16:1), Golgi membrane (No1) | H2O [Golgi membrane] + 1-phosphatidyl-1D-myo-inositol 4-phosphate (1-18:0, 2-16:1) [Golgi membrane] + 3.3347e-07 prot_P32368 [cytoplasm] → phosphate [Golgi membrane] + 1-phosphatidyl-1D-myo-inositol (1-18:0, 2-16:1) [Golgi membrane] | several | - | SAC1 [YKL212W] | -
PI 3-P phosphatase (1-18:1, 2-16:1), Golgi membrane (No1) | H2O [Golgi membrane] + 1-phosphatidyl-1D-myo-inositol 3-phosphate (1-18:1, 2-16:1) [Golgi membrane] + 3.3347e-07 prot_P32368 [cytoplasm] → phosphate [Golgi membrane] + 1-phosphatidyl-1D-myo-inositol (1-18:1, 2-16:1) [Golgi membrane] | several | - | SAC1 [YKL212W] | -
phosphatidylinositol 4-kinase (1-18:1, 2-16:1), Golgi membrane (No1) | ATP [Golgi membrane] + 1-phosphatidyl-1D-myo-inositol (1-18:1, 2-16:1) [Golgi membrane] + 0.00010028 prot_P39104 [cytoplasm] + 0.00010028 prot_Q06389 [cytoplasm] → H+ [Golgi membrane] + ADP [Golgi membrane] + 1-phosphatidyl-1D-myo-inositol 4-phosphate (1-18:1, 2-16:1) [Golgi membrane] | several | - | FRQ1 [YDR373W] and PIK1 [YNL267W] | -
PI 4-P phosphatase (1-18:1, 2-16:1), Golgi membrane (No1) | H2O [Golgi membrane] + 1-phosphatidyl-1D-myo-inositol 4-phosphate (1-18:1, 2-16:1) [Golgi membrane] + 3.3347e-07 prot_P32368 [cytoplasm] → phosphate [Golgi membrane] + 1-phosphatidyl-1D-myo-inositol (1-18:1, 2-16:1) [Golgi membrane] | several | - | SAC1 [YKL212W] | -
PI 3-P phosphatase (1-16:0, 2-18:1), Golgi membrane (No1) | H2O [Golgi membrane] + 1-phosphatidyl-1D-myo-inositol 3-phosphate (1-16:0, 2-18:1) [Golgi membrane] + 3.3347e-07 prot_P32368 [cytoplasm] → phosphate [Golgi membrane] + 1-phosphatidyl-1D-myo-inositol (1-16:0, 2-18:1) [Golgi membrane] | several | - | SAC1 [YKL212W] | -
phosphatidylinositol 4-kinase (1-16:0, 2-18:1), Golgi membrane (No1) | ATP [Golgi membrane] + 1-phosphatidyl-1D-myo-inositol (1-16:0, 2-18:1) [Golgi membrane] + 0.00010028 prot_P39104 [cytoplasm] + 0.00010028 prot_Q06389 [cytoplasm] → H+ [Golgi membrane] + ADP [Golgi membrane] + 1-phosphatidyl-1D-myo-inositol 4-phosphate (1-16:0, 2-18:1) [Golgi membrane] | several | - | FRQ1 [YDR373W] and PIK1 [YNL267W] | -
PI 4-P phosphatase (1-16:0, 2-18:1), Golgi membrane (No1) | H2O [Golgi membrane] + 1-phosphatidyl-1D-myo-inositol 4-phosphate (1-16:0, 2-18:1) [Golgi membrane] + 3.3347e-07 prot_P32368 [cytoplasm] → phosphate [Golgi membrane] + 1-phosphatidyl-1D-myo-inositol (1-16:0, 2-18:1) [Golgi membrane] | several | - | SAC1 [YKL212W] | -
PI 3-P phosphatase (1-16:1, 2-18:1), Golgi membrane (No1) | H2O [Golgi membrane] + 1-phosphatidyl-1D-myo-inositol 3-phosphate (1-16:1, 2-18:1) [Golgi membrane] + 3.3347e-07 prot_P32368 [cytoplasm] → phosphate [Golgi membrane] + 1-phosphatidyl-1D-myo-inositol (1-16:1, 2-18:1) [Golgi membrane] | several | - | SAC1 [YKL212W] | -
phosphatidylinositol 4-kinase (1-16:1, 2-18:1), Golgi membrane (No1) | ATP [Golgi membrane] + 1-phosphatidyl-1D-myo-inositol (1-16:1, 2-18:1) [Golgi membrane] + 0.00010028 prot_P39104 [cytoplasm] + 0.00010028 prot_Q06389 [cytoplasm] → H+ [Golgi membrane] + ADP [Golgi membrane] + 1-phosphatidyl-1D-myo-inositol 4-phosphate (1-16:1, 2-18:1) [Golgi membrane] | several | - | FRQ1 [YDR373W] and PIK1 [YNL267W] | -
PI 4-P phosphatase (1-16:1, 2-18:1), Golgi membrane (No1) | H2O [Golgi membrane] + 1-phosphatidyl-1D-myo-inositol 4-phosphate (1-16:1, 2-18:1) [Golgi membrane] + 3.3347e-07 prot_P32368 [cytoplasm] → phosphate [Golgi membrane] + 1-phosphatidyl-1D-myo-inositol (1-16:1, 2-18:1) [Golgi membrane] | several | - | SAC1 [YKL212W] | -
PI 3-P phosphatase (1-18:0, 2-18:1), Golgi membrane (No1) | H2O [Golgi membrane] + 1-phosphatidyl-1D-myo-inositol 3-phosphate (1-18:0, 2-18:1) [Golgi membrane] + 3.3347e-07 prot_P32368 [cytoplasm] → phosphate [Golgi membrane] + 1-phosphatidyl-1D-myo-inositol (1-18:0, 2-18:1) [Golgi membrane] | several | - | SAC1 [YKL212W] | -
phosphatidylinositol 4-kinase (1-18:0, 2-18:1), Golgi membrane (No1) | ATP [Golgi membrane] + 1-phosphatidyl-1D-myo-inositol (1-18:0, 2-18:1) [Golgi membrane] + 0.00010028 prot_P39104 [cytoplasm] + 0.00010028 prot_Q06389 [cytoplasm] → H+ [Golgi membrane] + ADP [Golgi membrane] + 1-phosphatidyl-1D-myo-inositol 4-phosphate (1-18:0, 2-18:1) [Golgi membrane] | several | - | FRQ1 [YDR373W] and PIK1 [YNL267W] | -
PI 4-P phosphatase (1-18:0, 2-18:1), Golgi membrane (No1) | H2O [Golgi membrane] + 1-phosphatidyl-1D-myo-inositol 4-phosphate (1-18:0, 2-18:1) [Golgi membrane] + 3.3347e-07 prot_P32368 [cytoplasm] → phosphate [Golgi membrane] + 1-phosphatidyl-1D-myo-inositol (1-18:0, 2-18:1) [Golgi membrane] | several | - | SAC1 [YKL212W] | -
PI 3-P phosphatase (1-18:1, 2-18:1), Golgi membrane (No1) | H2O [Golgi membrane] + 1-phosphatidyl-1D-myo-inositol 3-phosphate (1-18:1, 2-18:1) [Golgi membrane] + 3.3347e-07 prot_P32368 [cytoplasm] → phosphate [Golgi membrane] + 1-phosphatidyl-1D-myo-inositol (1-18:1, 2-18:1) [Golgi membrane] | several | - | SAC1 [YKL212W] | -
phosphatidylinositol 4-kinase (1-18:1, 2-18:1), Golgi membrane (No1) | ATP [Golgi membrane] + 1-phosphatidyl-1D-myo-inositol (1-18:1, 2-18:1) [Golgi membrane] + 0.00010028 prot_P39104 [cytoplasm] + 0.00010028 prot_Q06389 [cytoplasm] → H+ [Golgi membrane] + ADP [Golgi membrane] + 1-phosphatidyl-1D-myo-inositol 4-phosphate (1-18:1, 2-18:1) [Golgi membrane] | several | - | FRQ1 [YDR373W] and PIK1 [YNL267W] | -
PI 4-P phosphatase (1-18:1, 2-18:1), Golgi membrane (No1) | H2O [Golgi membrane] + 1-phosphatidyl-1D-myo-inositol 4-phosphate (1-18:1, 2-18:1) [Golgi membrane] + 3.3347e-07 prot_P32368 [cytoplasm] → phosphate [Golgi membrane] + 1-phosphatidyl-1D-myo-inositol (1-18:1, 2-18:1) [Golgi membrane] | several | - | SAC1 [YKL212W] | -
PI 3,5-P2 phosphatase (1-16:0, 2-16:1), cell envelope (arm) | H2O + 1-phosphatidyl-1D-myo-inositol 3,5-bisphosphate (1-16:0, 2-16:1) → pmet_r_3176 | cell envelope | - | INP52 [YNL106C] or INP53 [YOR109W] | -
PI 3,5-P2 phosphatase (1-16:0, 2-16:1), cell envelope (No1) | 2.5253e-05 prot_P50942 [cytoplasm] + pmet_r_3176 [cell envelope] → 1-phosphatidyl-1D-myo-inositol 3-phosphate (1-16:0, 2-16:1) [cell envelope] + phosphate [cell envelope] | several | - | INP52 [YNL106C] | -
PI 3-P phosphatase (1-16:0, 2-16:1), cell envelope (arm) | H2O + 1-phosphatidyl-1D-myo-inositol 3-phosphate (1-16:0, 2-16:1) → pmet_r_3112 | cell envelope | - | INP52 [YNL106C] or INP53 [YOR109W] | -
PI 3-P phosphatase (1-16:0, 2-16:1), cell envelope (No1) | pmet_r_3112 [cell envelope] + 2.5253e-05 prot_P50942 [cytoplasm] → 1-phosphatidyl-1D-myo-inositol (1-16:0, 2-16:1) [cell envelope] + phosphate [cell envelope] | several | - | INP52 [YNL106C] | -
phosphatidylinositol 4-kinase (1-16:0, 2-16:1), cell envelope (arm) | ATP + 1-phosphatidyl-1D-myo-inositol (1-16:0, 2-16:1) → pmet_r_2820 | cell envelope | - | LSB6 [YJL100W] or STT4 [YLR305C] | -
phosphatidylinositol 4-kinase (1-16:0, 2-16:1), cell envelope (No1) | pmet_r_2820 [cell envelope] + 0.00010028 prot_P42951 [cytoplasm] → H+ [cell envelope] + ADP [cell envelope] + 1-phosphatidyl-1D-myo-inositol 4-phosphate (1-16:0, 2-16:1) [cell envelope] | several | - | LSB6 [YJL100W] | -
PI 4-P 5-kinase (1-16:0, 2-16:1), cell envelope (No1) | ATP [cell envelope] + 1-phosphatidyl-1D-myo-inositol 4-phosphate (1-16:0, 2-16:1) [cell envelope] + 0.00015525 prot_P38994 [cytoplasm] → H+ [cell envelope] + ADP [cell envelope] + 1-phosphatidyl-1D-myo-inositol 4,5-bisphosphate (1-16:0, 2-16:1) [cell envelope] | several | - | MSS4 [YDR208W] | -
PI 4,5-P2 phosphatase (1-16:0, 2-16:1), cell envelope (arm) | 1-phosphatidyl-1D-myo-inositol 4,5-bisphosphate (1-16:0, 2-16:1) + H2O → pmet_r_3192 | cell envelope | - | INP51 [YIL002C] or INP52 [YNL106C] or INP53 [YOR109W] | -
PI 4,5-P2 phosphatase (1-16:0, 2-16:1), cell envelope (No1) | pmet_r_3192 [cell envelope] + 2.5253e-05 prot_P40559 [cytoplasm] → 1-phosphatidyl-1D-myo-inositol 4-phosphate (1-16:0, 2-16:1) [cell envelope] + phosphate [cell envelope] | several | - | INP51 [YIL002C] | -
PI 4-P phosphatase (1-16:0, 2-16:1), cell envelope (arm) | 1-phosphatidyl-1D-myo-inositol 4-phosphate (1-16:0, 2-16:1) + H2O → pmet_r_3144 | cell envelope | - | INP52 [YNL106C] or INP53 [YOR109W] | -
PI 4-P phosphatase (1-16:0, 2-16:1), cell envelope (No1) | 2.5253e-05 prot_P50942 [cytoplasm] + pmet_r_3144 [cell envelope] → 1-phosphatidyl-1D-myo-inositol (1-16:0, 2-16:1) [cell envelope] + phosphate [cell envelope] | several | - | INP52 [YNL106C] | -
PI 4-P phosphatase (1-16:0, 2-16:1), cell envelope (No2) | 2.5253e-05 prot_Q12271 [cytoplasm] + pmet_r_3144 [cell envelope] → 1-phosphatidyl-1D-myo-inositol (1-16:0, 2-16:1) [cell envelope] + phosphate [cell envelope] | several | - | INP53 [YOR109W] | -
PI 4,5-P2 phosphatase (1-16:0, 2-16:1), cell envelope (No2) | 2.5253e-05 prot_P50942 [cytoplasm] + pmet_r_3192 [cell envelope] → 1-phosphatidyl-1D-myo-inositol 4-phosphate (1-16:0, 2-16:1) [cell envelope] + phosphate [cell envelope] | several | - | INP52 [YNL106C] | -
PI 4,5-P2 phosphatase (1-16:0, 2-16:1), cell envelope (No3) | 2.5253e-05 prot_Q12271 [cytoplasm] + pmet_r_3192 [cell envelope] → 1-phosphatidyl-1D-myo-inositol 4-phosphate (1-16:0, 2-16:1) [cell envelope] + phosphate [cell envelope] | several | - | INP53 [YOR109W] | -